A KEGG organism pathway
Organism: Elizabethkingia sp. M8 (Prokaryotes > Bacteria > Bacteroidota > Elizabethkingia)
Genes are placed on KEGG's reference pathway by orthology. The organism may not use every step.

## Reactions
(S)-3-Hydroxyhexadecanoyl-CoA <=> 3-Oxopalmitoyl-CoA. (S)-3-Hydroxyhexadecanoyl-CoA + NAD+ <=> 3-Oxopalmitoyl-CoA + NADH + H+ (R04737, EC 1.1.1.35). Catalysed by 3-hydroxyacyl-CoA dehydrogenase: JCR23_16115; 3-hydroxyacyl-CoA dehydrogenase: JCR23_00175.
3-Oxopalmitoyl-CoA <=> Tetradecanoyl-CoA + Acetyl-CoA. Tetradecanoyl-CoA + Acetyl-CoA <=> CoA + 3-Oxopalmitoyl-CoA (R03991, EC 2.3.1.16). Catalysed by acetyl-CoA acyltransferase: JCR23_00170.
(S)-3-Hydroxytetradecanoyl-CoA <=> 3-Oxotetradecanoyl-CoA. (S)-3-Hydroxytetradecanoyl-CoA + NAD+ <=> 3-Oxotetradecanoyl-CoA + NADH (R04739, EC 1.1.1.35). Catalysed by 3-hydroxyacyl-CoA dehydrogenase: JCR23_16115; 3-hydroxyacyl-CoA dehydrogenase: JCR23_00175.
3-Oxotetradecanoyl-CoA <=> Lauroyl-CoA + Acetyl-CoA. Lauroyl-CoA + Acetyl-CoA <=> CoA + 3-Oxotetradecanoyl-CoA (R03858, EC 2.3.1.16). Catalysed by acetyl-CoA acyltransferase: JCR23_00170.
(S)-3-Hydroxydodecanoyl-CoA <=> 3-Oxododecanoyl-CoA. (S)-3-Hydroxydodecanoyl-CoA + NAD+ <=> 3-Oxododecanoyl-CoA + NADH + H+ (R04741, EC 1.1.1.35). Catalysed by 3-hydroxyacyl-CoA dehydrogenase: JCR23_16115; 3-hydroxyacyl-CoA dehydrogenase: JCR23_00175.
3-Oxododecanoyl-CoA <=> Decanoyl-CoA + Acetyl-CoA. Decanoyl-CoA + Acetyl-CoA <=> CoA + 3-Oxododecanoyl-CoA (R04742, EC 2.3.1.16). Catalysed by acetyl-CoA acyltransferase: JCR23_00170.
(S)-Hydroxydecanoyl-CoA <=> 3-Oxodecanoyl-CoA. (S)-Hydroxydecanoyl-CoA + NAD+ <=> 3-Oxodecanoyl-CoA + NADH + H+ (R04743, EC 1.1.1.35). Catalysed by 3-hydroxyacyl-CoA dehydrogenase: JCR23_16115; 3-hydroxyacyl-CoA dehydrogenase: JCR23_00175.
3-Oxodecanoyl-CoA <=> Octanoyl-CoA + Acetyl-CoA. Octanoyl-CoA + Acetyl-CoA <=> CoA + 3-Oxodecanoyl-CoA (R03778, EC 2.3.1.16). Catalysed by acetyl-CoA acyltransferase: JCR23_00170.
(S)-3-Hydroxyoctanoyl-CoA <=> 3-Oxooctanoyl-CoA. (S)-3-Hydroxyoctanoyl-CoA + NAD+ <=> 3-Oxooctanoyl-CoA + NADH + H+ (R04745, EC 1.1.1.35). Catalysed by 3-hydroxyacyl-CoA dehydrogenase: JCR23_16115; 3-hydroxyacyl-CoA dehydrogenase: JCR23_00175.
3-Oxooctanoyl-CoA <=> Hexanoyl-CoA + Acetyl-CoA. Hexanoyl-CoA + Acetyl-CoA <=> CoA + 3-Oxooctanoyl-CoA (R04747, EC 2.3.1.16). Catalysed by acetyl-CoA acyltransferase: JCR23_00170.
(S)-Hydroxyhexanoyl-CoA <=> 3-Oxohexanoyl-CoA. (S)-Hydroxyhexanoyl-CoA + NAD+ <=> 3-Oxohexanoyl-CoA + NADH + H+ (R04748, EC 1.1.1.35). Catalysed by 3-hydroxyacyl-CoA dehydrogenase: JCR23_16115; 3-hydroxyacyl-CoA dehydrogenase: JCR23_00175.
3-Oxohexanoyl-CoA <=> Butanoyl-CoA + Acetyl-CoA. Acetyl-CoA + Butanoyl-CoA <=> CoA + 3-Oxohexanoyl-CoA (R01177, EC 2.3.1.16, 2.3.1.9). Catalysed by acetyl-CoA C-acetyltransferase: JCR23_16245, JCR23_16260, JCR23_00335; acetyl-CoA acyltransferase: JCR23_00170.
(S)-3-Hydroxybutanoyl-CoA <=> Acetoacetyl-CoA. (S)-3-Hydroxybutanoyl-CoA + NAD+ <=> Acetoacetyl-CoA + NADH + H+ (R01975, EC 1.1.1.35). Catalysed by 3-hydroxyacyl-CoA dehydrogenase: JCR23_16115; 3-hydroxyacyl-CoA dehydrogenase: JCR23_00175.
Acetoacetyl-CoA <=> Acetyl-CoA. 2 Acetyl-CoA <=> CoA + Acetoacetyl-CoA (R00238, EC 2.3.1.16, 2.3.1.9). Catalysed by acetyl-CoA C-acetyltransferase: JCR23_16245, JCR23_16260, JCR23_00335; acetyl-CoA acyltransferase: JCR23_00170.
Hexadecanoic acid <=> Palmitoyl-CoA. ATP + Hexadecanoic acid + CoA <=> AMP + Palmitoyl-CoA + Diphosphate (R01280, EC 6.2.1.3). Catalysed by long-chain-fatty-acid---CoA ligase: JCR23_06785, JCR23_01250.
Glutaryl-CoA => Crotonoyl-CoA. Glutaryl-CoA + FAD <=> FADH2 + Crotonoyl-CoA + CO2 (R02487, EC 1.3.8.6). Catalysed by glutaryl-CoA dehydrogenase: JCR23_16310, JCR23_00495.
Primary alcohol <=> Aldehyde. Primary alcohol + NAD+ <=> Aldehyde + NADH + H+ (R00623, EC 1.1.1.1). Catalysed by alcohol dehydrogenase, propanol-preferring: adhP (JCR23_06675).

The pathway described above: Fatty acid degradation - Elizabethkingia sp. M8
KEGG pathway eliz00071
Class: Metabolism > Lipid metabolism

## Modules complete in this genome
beta-Oxidation, acyl-CoA synthesis (M00086)
